Pathway: Metabolic pathways - Alteromonas sp. OM2203 (part 3 of 5)
KEGG pathway altz01100
Organism: Alteromonas sp. OM2203 (Prokaryotes > Bacteria > other Gammaproteobacteria > Alteromonas)
Projected from a reference pathway through KEGG orthologs, so not all of it need apply to this organism.
Only part of this genome's gene assignments is listed here.

[Thiamine biosynthesis, prokaryotes, AIR (+ DXP/tyrosine) => TMP/TPP (module M00127, partly present)]
1) Sulfur-carrier protein <=> Adenylyl-[sulfur-carrier protein]. Reaction R07459.
2) Adenylyl-[sulfur-carrier protein] <=> Thiocarboxy-[sulfur-carrier protein]. Reaction R07461.
3) New starting compound: L-Tyrosine <=> Iminoglycine. L-Tyrosine + S-Adenosyl-L-methionine + Reduced acceptor <=> Iminoglycine + 4-Cresol + 5'-Deoxyadenosine + L-Methionine + Acceptor (R10246, EC 4.1.99.19). Catalysed by 2-iminoacetate synthase: thiH (ACM0P2_00700).
4) 1-Deoxy-D-xylulose 5-phosphate + Iminoglycine + Thiocarboxy-[sulfur-carrier protein] <=> 2-[(2R,5Z)-2-Carboxy-4-methylthiazol-5(2H)-ylidene]ethyl phosphate. Reaction R10247.
5) 2-[(2R,5Z)-2-Carboxy-4-methylthiazol-5(2H)-ylidene]ethyl phosphate <=> 2-(2-Carboxy-4-methylthiazol-5-yl)ethyl phosphate. Reaction R09977.
6) New starting compound: Aminoimidazole ribotide <=> 4-Amino-2-methyl-5-(phosphooxymethyl)pyrimidine. Aminoimidazole ribotide + S-Adenosyl-L-methionine <=> 4-Amino-2-methyl-5-(phosphooxymethyl)pyrimidine + 5'-Deoxyadenosine + L-Methionine + Formate + CO (R03472, EC 4.1.99.17). Catalysed by phosphomethylpyrimidine synthase: thiC (ACM0P2_00725).
7) 4-Amino-2-methyl-5-(phosphooxymethyl)pyrimidine <=> 4-Amino-5-hydroxymethyl-2-methylpyrimidine diphosphate. ATP + 4-Amino-2-methyl-5-(phosphooxymethyl)pyrimidine <=> ADP + 4-Amino-5-hydroxymethyl-2-methylpyrimidine diphosphate (R04509, EC 2.7.4.7). Catalysed by hydroxymethylpyrimidine kinase / phosphomethylpyrimidine kinase / thiamine-phosphate diphosphorylase: thiE (ACM0P2_00720).
8) 4-Amino-5-hydroxymethyl-2-methylpyrimidine diphosphate + 2-(2-Carboxy-4-methylthiazol-5-yl)ethyl phosphate <=> Thiamin monophosphate. 4-Amino-5-hydroxymethyl-2-methylpyrimidine diphosphate + 2-(2-Carboxy-4-methylthiazol-5-yl)ethyl phosphate <=> Thiamin monophosphate + Diphosphate + CO2 (R10712, EC 2.5.1.3). Catalysed by hydroxymethylpyrimidine kinase / phosphomethylpyrimidine kinase / thiamine-phosphate diphosphorylase: thiE.
9) Thiamin monophosphate <=> Thiamin diphosphate. ATP + Thiamin monophosphate <=> ADP + Thiamin diphosphate (R00617, EC 2.7.4.16). Catalysed by thiamine-monophosphate kinase: thiL (ACM0P2_13165).

[De novo pyrimidine biosynthesis, glutamine (+ PRPP) => UMP (module M00051, partly present)]
1) L-Glutamine <=> Carbamoyl phosphate. 2 ATP + L-Glutamine + HCO3- + H2O <=> 2 ADP + Orthophosphate + L-Glutamate + Carbamoyl phosphate (R00575, EC 6.3.5.5). Catalysed by carbamoyl-phosphate synthase large subunit: ACM0P2_05215, carB (ACM0P2_07375); carbamoyl-phosphate synthase small subunit: carA (ACM0P2_07370).
2) Carbamoyl phosphate <=> N-Carbamoyl-L-aspartate. Reaction R01397.
3) N-Carbamoyl-L-aspartate <=> (S)-Dihydroorotate. (S)-Dihydroorotate + H2O <=> N-Carbamoyl-L-aspartate (R01993, EC 3.5.2.3). Catalysed by dihydroorotase: pyrC (ACM0P2_18135).
4) (S)-Dihydroorotate <=> Orotate. (S)-Dihydroorotate + Quinone <=> Orotate + Hydroquinone (R01868, EC 1.3.5.2). Catalysed by dihydroorotate dehydrogenase: pyrD (ACM0P2_10500).
5) Orotate + 5-Phospho-alpha-D-ribose 1-diphosphate <=> Orotidine 5'-phosphate. Orotidine 5'-phosphate + Diphosphate <=> Orotate + 5-Phospho-alpha-D-ribose 1-diphosphate (R01870, EC 2.4.2.10). Catalysed by orotate phosphoribosyltransferase: pyrE (ACM0P2_19725).
6) Orotidine 5'-phosphate <=> UMP. Orotidine 5'-phosphate <=> UMP + CO2 (R00965, EC 4.1.1.23). Catalysed by orotidine-5'-phosphate decarboxylase: pyrF (ACM0P2_10880).

[C5 isoprenoid biosynthesis, non-mevalonate pathway (module M00096, partly present)]
1) D-Glyceraldehyde 3-phosphate + Pyruvate <=> 1-Deoxy-D-xylulose 5-phosphate. Reaction R05636.
2) 1-Deoxy-D-xylulose 5-phosphate <=> 2-C-Methyl-D-erythritol 4-phosphate. 2-C-Methyl-D-erythritol 4-phosphate + NADP+ <=> 1-Deoxy-D-xylulose 5-phosphate + NADPH + H+ (R05688, EC 1.1.1.267). Catalysed by 1-deoxy-D-xylulose-5-phosphate reductoisomerase: ispC (ACM0P2_04830).
3) 2-C-Methyl-D-erythritol 4-phosphate <=> 4-(Cytidine 5'-diphospho)-2-C-methyl-D-erythritol. Reaction R05633.
4) 4-(Cytidine 5'-diphospho)-2-C-methyl-D-erythritol <=> 2-Phospho-4-(cytidine 5'-diphospho)-2-C-methyl-D-erythritol. 4-(Cytidine 5'-diphospho)-2-C-methyl-D-erythritol + ATP <=> 2-Phospho-4-(cytidine 5'-diphospho)-2-C-methyl-D-erythritol + ADP (R05634, EC 2.7.1.148). Catalysed by 4-diphosphocytidyl-2-C-methyl-D-erythritol kinase: ispE (ACM0P2_07625).
5) 2-Phospho-4-(cytidine 5'-diphospho)-2-C-methyl-D-erythritol <=> 2-C-Methyl-D-erythritol 2,4-cyclodiphosphate. 2-Phospho-4-(cytidine 5'-diphospho)-2-C-methyl-D-erythritol <=> 2-C-Methyl-D-erythritol 2,4-cyclodiphosphate + CMP (R05637, EC 4.6.1.12). Catalysed by 2-C-methyl-D-erythritol 2,4-cyclodiphosphate synthase: ispF (ACM0P2_02650).
6) 2-C-Methyl-D-erythritol 2,4-cyclodiphosphate <=> 1-Hydroxy-2-methyl-2-butenyl 4-diphosphate. 2-C-Methyl-D-erythritol 2,4-cyclodiphosphate + 2 Reduced ferredoxin <=> 1-Hydroxy-2-methyl-2-butenyl 4-diphosphate + H2O + 2 Oxidized ferredoxin (R08689, EC 1.17.7.1). Catalysed by (E)-4-hydroxy-3-methylbut-2-enyl-diphosphate synthase: ispG (ACM0P2_13615). Alternatively: 1-Hydroxy-2-methyl-2-butenyl 4-diphosphate + H2O + Oxidized flavodoxin <=> 2-C-Methyl-D-erythritol 2,4-cyclodiphosphate + Reduced flavodoxin (R10859, EC 1.17.7.3). Catalysed by (E)-4-hydroxy-3-methylbut-2-enyl-diphosphate synthase: ispG.
7) 1-Hydroxy-2-methyl-2-butenyl 4-diphosphate <=> Isopentenyl diphosphate. Reaction R05884.
8) Isopentenyl diphosphate <=> Dimethylallyl diphosphate. Reaction R01123.

[Ornithine biosynthesis, glutamate => ornithine (module M00028, partly present)]
1) L-Glutamate <=> N-Acetyl-L-glutamate. Acetyl-CoA + L-Glutamate <=> CoA + N-Acetyl-L-glutamate (R00259, EC 2.3.1.1). Catalysed by amino-acid N-acetyltransferase: argA (ACM0P2_01990).
2) N-Acetyl-L-glutamate <=> N-Acetyl-L-glutamate 5-phosphate. ATP + N-Acetyl-L-glutamate <=> ADP + N-Acetyl-L-glutamate 5-phosphate (R02649, EC 2.7.2.8). Catalysed by acetylglutamate kinase: argB (ACM0P2_02010).
3) N-Acetyl-L-glutamate 5-phosphate <=> N-Acetyl-L-glutamate 5-semialdehyde. N-Acetyl-L-glutamate 5-semialdehyde + Orthophosphate + NADP+ <=> N-Acetyl-L-glutamate 5-phosphate + NADPH + H+ (R03443, EC 1.2.1.38). Catalysed by N-acetyl-gamma-glutamyl-phosphate reductase: argC (ACM0P2_02015).
4) N-Acetyl-L-glutamate 5-semialdehyde <=> N-Acetylornithine. N-Acetylornithine + 2-Oxoglutarate <=> N-Acetyl-L-glutamate 5-semialdehyde + L-Glutamate (R02283, EC 2.6.1.11). Catalysed by acetylornithine/N-succinyldiaminopimelate aminotransferase: ACM0P2_01870.
5) N-Acetylornithine <=> L-Ornithine. Reaction R00669 or R02282.

[Guanine ribonucleotide biosynthesis, IMP => GDP,GTP (module M00050, partly present)]
1) IMP <=> Xanthosine 5'-phosphate. Reaction R01130.
2) Xanthosine 5'-phosphate <=> GMP. ATP + Xanthosine 5'-phosphate + Ammonia <=> AMP + Diphosphate + GMP (R01230, EC 6.3.5.2). Catalysed by GMP synthase (glutamine-hydrolysing): guaA (ACM0P2_13570). Alternatively: ATP + Xanthosine 5'-phosphate + L-Glutamine + H2O <=> AMP + Diphosphate + GMP + L-Glutamate (R01231, EC 6.3.5.2). Catalysed by GMP synthase (glutamine-hydrolysing): guaA.
3) GMP <=> GDP. ATP + GMP <=> ADP + GDP (R00332, EC 2.7.4.8). Catalysed by guanylate kinase: gmk (ACM0P2_00760).
4) GDP <=> GTP. ATP + GDP <=> ADP + GTP (R00330, EC 2.7.4.6). Catalysed by nucleoside-diphosphate kinase: ndk.

[NAD biosynthesis, aspartate => quinolinate => NAD (module M00115, partly present)]
1) L-Aspartate <=> Iminoaspartate. Reaction R00481 or R07410 or R07407.
2) Iminoaspartate <=> Quinolinate. Quinolinate + 2 H2O + Orthophosphate <=> Iminoaspartate + Glycerone phosphate (R04292, EC 2.5.1.72). Catalysed by quinolinate synthase: nadA (ACM0P2_06770).
3) Quinolinate <=> Nicotinate D-ribonucleotide. Nicotinate D-ribonucleotide + Diphosphate + CO2 <=> Quinolinate + 5-Phospho-alpha-D-ribose 1-diphosphate (R03348, EC 2.4.2.19). Catalysed by nicotinate-nucleotide pyrophosphorylase (carboxylating): nadC (ACM0P2_14755).
4) Nicotinate D-ribonucleotide <=> Deamino-NAD+. ATP + Nicotinate D-ribonucleotide <=> Diphosphate + Deamino-NAD+ (R03005, EC 2.7.7.18). Catalysed by nicotinate-nucleotide adenylyltransferase: nadD (ACM0P2_09335).
5) Deamino-NAD+ <=> NAD+. ATP + Deamino-NAD+ + Ammonia <=> AMP + Diphosphate + NAD+ (R00189, EC 6.3.1.5). Catalysed by NAD+ synthase: nadE (ACM0P2_13325).

[Pantothenate biosynthesis, valine/L-aspartate => pantothenate (module M00119, partly present)]
1) L-Valine <=> 3-Methyl-2-oxobutanoic acid. Reaction R01214 (ACM0P2_01600), as in step 5 of module M00019.
2) 3-Methyl-2-oxobutanoic acid <=> 2-Dehydropantoate. 5,10-Methylenetetrahydrofolate + 3-Methyl-2-oxobutanoic acid + H2O <=> Tetrahydrofolate + 2-Dehydropantoate (R01226, EC 2.1.2.11). Catalysed by 3-methyl-2-oxobutanoate hydroxymethyltransferase: panB (ACM0P2_17925).
3) 2-Dehydropantoate <=> (R)-Pantoate. Reaction R02472.
4) New starting compound: L-Aspartate <=> beta-Alanine. L-Aspartate <=> beta-Alanine + CO2 (R00489, EC 4.1.1.11). Catalysed by aspartate 1-decarboxylase: panP (ACM0P2_17935).
5) (R)-Pantoate + beta-Alanine <=> Pantothenate. ATP + (R)-Pantoate + beta-Alanine <=> AMP + Diphosphate + Pantothenate (R02473, EC 6.3.2.1). Catalysed by pantoate--beta-alanine ligase: panC (ACM0P2_17930).

[Arginine succinyltransferase pathway, arginine => glutamate (module M00879, partly present)]
1) L-Arginine <=> N2-Succinyl-L-arginine. Succinyl-CoA + L-Arginine <=> CoA + N2-Succinyl-L-arginine (R00832, EC 2.3.1.109). Catalysed by arginine N-succinyltransferase: astA (ACM0P2_01865).
2) N2-Succinyl-L-arginine <=> N2-Succinyl-L-ornithine. N2-Succinyl-L-arginine + 2 H2O <=> N2-Succinyl-L-ornithine + CO2 + 2 Ammonia (R04189, EC 3.5.3.23). Catalysed by succinylarginine dihydrolase: astB (ACM0P2_08530).
3) N2-Succinyl-L-ornithine <=> N-Succinyl-L-glutamate 5-semialdehyde. Reaction R04217.
4) N-Succinyl-L-glutamate 5-semialdehyde <=> N-Succinyl-L-glutamate. N-Succinyl-L-glutamate 5-semialdehyde + NAD+ + H2O <=> N-Succinyl-L-glutamate + NADH + H+ (R05049, EC 1.2.1.71). Catalysed by succinylglutamic semialdehyde dehydrogenase: astD (ACM0P2_01860).
5) N-Succinyl-L-glutamate <=> L-Glutamate. N-Succinyl-L-glutamate + H2O <=> L-Glutamate + Succinate (R00411, EC 3.5.1.96). Catalysed by succinylglutamate desuccinylase: astE (ACM0P2_07745).

[Phenylalanine biosynthesis, chorismate => phenylpyruvate => phenylalanine (module M00024, partly present)]
1) Chorismate <=> Prephenate (R01715, EC 5.4.99.5). Catalysed by chorismate mutase / prephenate dehydratase: pheA (ACM0P2_06630); chorismate mutase / prephenate dehydrogenase: tyrA (ACM0P2_06625).
2) Prephenate <=> Phenylpyruvate. Prephenate <=> Phenylpyruvate + H2O + CO2 (R01373, EC 4.2.1.51). Catalysed by chorismate mutase / prephenate dehydratase: pheA.
3) Phenylpyruvate <=> L-Phenylalanine. L-Phenylalanine + 2-Oxoglutarate <=> Phenylpyruvate + L-Glutamate (R00694, EC 2.6.1.1). Catalysed by aspartate aminotransferase: ACM0P2_11280.

[Tyrosine biosynthesis, chorismate => HPP => tyrosine (module M00025, partly present)]
1) Chorismate <=> Prephenate. Reaction R01715 (pheA, tyrA), as in step 1 of module M00024.
2) Prephenate <=> 3-(4-Hydroxyphenyl)pyruvate. Prephenate + NAD+ <=> 3-(4-Hydroxyphenyl)pyruvate + CO2 + NADH + H+ (R01728, EC 1.3.1.12). Catalysed by chorismate mutase / prephenate dehydrogenase: tyrA.
3) 3-(4-Hydroxyphenyl)pyruvate <=> L-Tyrosine. L-Tyrosine + 2-Oxoglutarate <=> 3-(4-Hydroxyphenyl)pyruvate + L-Glutamate (R00734, EC 2.6.1.1). Catalysed by aspartate aminotransferase: ACM0P2_11280.

[Pyrimidine ribonucleotide biosynthesis, UMP => UDP/UTP,CDP/CTP (module M00052, partly present)]
1) UMP <=> UDP. ATP + UMP <=> ADP + UDP (R00158, EC 2.7.4.22). Catalysed by uridylate kinase: pyrH (ACM0P2_04810).
2) UDP <=> UTP. ATP + UDP <=> ADP + UTP (R00156, EC 2.7.4.6). Catalysed by nucleoside-diphosphate kinase: ndk.
3) UTP <=> CTP. Reaction R00571 or R00573.
4) CTP <=> CDP. ATP + CDP <=> ADP + CTP (R00570, EC 2.7.4.6). Catalysed by nucleoside-diphosphate kinase: ndk.

[C1-unit interconversion, prokaryotes (module M00140, partly present)]
1) Tetrahydrofolate <=> 5,10-Methylenetetrahydrofolate. 5,10-Methylenetetrahydrofolate + Glycine + H2O <=> Tetrahydrofolate + L-Serine (R00945, EC 2.1.2.1). Catalysed by glycine hydroxymethyltransferase: glyA (ACM0P2_13200).
2) 5,10-Methylenetetrahydrofolate <=> 5,10-Methenyltetrahydrofolate. 5,10-Methylenetetrahydrofolate + NADP+ <=> 5,10-Methenyltetrahydrofolate + NADPH (R01220, EC 1.5.1.5). Catalysed by methylenetetrahydrofolate dehydrogenase (NADP+) / methenyltetrahydrofolate cyclohydrolase: folD (ACM0P2_13530).
3) 5,10-Methenyltetrahydrofolate <=> 10-Formyltetrahydrofolate. 5,10-Methenyltetrahydrofolate + H2O <=> 10-Formyltetrahydrofolate + H+ (R01655, EC 3.5.4.9). Catalysed by methylenetetrahydrofolate dehydrogenase (NADP+) / methenyltetrahydrofolate cyclohydrolase: folD.
4) 10-Formyltetrahydrofolate <=> Tetrahydrofolate. Reaction R00943.

[Isoleucine biosynthesis, pyruvate => 2-oxobutanoate (module M00535, partly present)]
1) Pyruvate <=> (R)-2-Methylmalate. Reaction R07399.
2) (R)-2-Methylmalate <=> 2-Methylmaleate. (R)-2-Methylmalate <=> 2-Methylmaleate + H2O (R03896, EC 4.2.1.35). Catalysed by 3-isopropylmalate/(R)-2-methylmalate dehydratase large subunit: leuC; 3-isopropylmalate/(R)-2-methylmalate dehydratase small subunit: leuD.
3) 2-Methylmaleate <=> D-erythro-3-Methylmalate. 2-Methylmaleate + H2O <=> D-erythro-3-Methylmalate (R03898, EC 4.2.1.35). Catalysed by 3-isopropylmalate/(R)-2-methylmalate dehydratase large subunit: leuC; 3-isopropylmalate/(R)-2-methylmalate dehydratase small subunit: leuD.
4) D-erythro-3-Methylmalate <=> 2-Oxobutanoate. 2-Oxobutanoate + CO2 + NADH + H+ <=> D-erythro-3-Methylmalate + NAD+ (R00994, EC 1.1.1.85). Catalysed by 3-isopropylmalate dehydrogenase: leuB.

[Glycine cleavage system (module M00621, partly present)]
1) Glycine + Lipoylprotein <=> [Protein]-S8-aminomethyldihydrolipoyllysine + CO2. Reaction R03425.
2) [Protein]-S8-aminomethyldihydrolipoyllysine + Tetrahydrofolate <=> Dihydrolipoylprotein + 5,10-Methylenetetrahydrofolate + Ammonia (R04125, EC 2.1.2.10). Catalysed by glycine cleavage system T protein (aminomethyltransferase): gcvT (ACM0P2_14585).
3) Dihydrolipoylprotein <=> Lipoylprotein. Dihydrolipoylprotein + NAD+ <=> Lipoylprotein + NADH + H+ (R03815, EC 1.8.1.4). Catalysed by dihydrolipoyl dehydrogenase: lpdA.
4) From the substrate of step 2: Glycine + Tetrahydrofolate <=> Ammonia + 5,10-Methylenetetrahydrofolate. Glycine + Tetrahydrofolate + NAD+ <=> 5,10-Methylenetetrahydrofolate + Ammonia + CO2 + NADH + H+ (R01221, EC 1.4.1.27). Catalysed by dihydrolipoyl dehydrogenase: lpdA; glycine cleavage system T protein (aminomethyltransferase): gcvT; glycine cleavage system H protein: gcvH (ACM0P2_14580).

[Thiamine salvage pathway, HMP/HET => TMP (module M00899, partly present)]
1) 5-(2-Hydroxyethyl)-4-methylthiazole <=> 4-Methyl-5-(2-phosphooxyethyl)thiazole. Reaction R04448.
2) New starting compound: 4-Amino-5-hydroxymethyl-2-methylpyrimidine <=> 4-Amino-2-methyl-5-(phosphooxymethyl)pyrimidine. ATP + 4-Amino-5-hydroxymethyl-2-methylpyrimidine <=> ADP + 4-Amino-2-methyl-5-(phosphooxymethyl)pyrimidine (R03471, EC 2.7.1.49). Catalysed by hydroxymethylpyrimidine kinase / phosphomethylpyrimidine kinase / thiamine-phosphate diphosphorylase: thiE.
3) 4-Amino-2-methyl-5-(phosphooxymethyl)pyrimidine <=> 4-Amino-5-hydroxymethyl-2-methylpyrimidine diphosphate. Reaction R04509 (thiE), as in step 7 of module M00127.
4) 4-Amino-5-hydroxymethyl-2-methylpyrimidine diphosphate + 4-Methyl-5-(2-phosphooxyethyl)thiazole <=> Thiamin monophosphate. 4-Amino-5-hydroxymethyl-2-methylpyrimidine diphosphate + 4-Methyl-5-(2-phosphooxyethyl)thiazole <=> Diphosphate + Thiamin monophosphate (R03223, EC 2.5.1.3). Catalysed by hydroxymethylpyrimidine kinase / phosphomethylpyrimidine kinase / thiamine-phosphate diphosphorylase: thiE.

[Ornithine-ammonia cycle (module M00978, partly present)]
1) Ammonia <=> L-Glutamine. ATP + L-Glutamate + Ammonia <=> ADP + Orthophosphate + L-Glutamine (R00253, EC 6.3.1.2). Catalysed by glutamine synthetase: glnA (ACM0P2_15645).
2) L-Glutamine <=> Carbamoyl phosphate. Reaction R00575 (ACM0P2_05215, carB, carA), as in step 1 of module M00051.
3) Carbamoyl phosphate <=> L-Citrulline. Reaction R01398.
4) L-Citrulline <=> N-(L-Arginino)succinate. Reaction R01954.
5) N-(L-Arginino)succinate <=> L-Arginine. N-(L-Arginino)succinate <=> Fumarate + L-Arginine (R01086, EC 4.3.2.1). Catalysed by argininosuccinate lyase: argH (ACM0P2_01995).
6) L-Arginine <=> CO2 + Ammonia. Reaction R13308.

[Serine biosynthesis, glycerate-3P => serine (module M00020, partly present)]
1) 3-Phospho-D-glycerate <=> 3-Phosphonooxypyruvate. Reaction R01513.
2) 3-Phosphonooxypyruvate <=> O-Phospho-L-serine. O-Phospho-L-serine + 2-Oxoglutarate <=> 3-Phosphonooxypyruvate + L-Glutamate (R04173, EC 2.6.1.52). Catalysed by phosphoserine aminotransferase: serC.
3) O-Phospho-L-serine <=> L-Serine. O-Phospho-L-serine + H2O <=> L-Serine + Orthophosphate (R00582, EC 3.1.3.3). Catalysed by phosphoserine phosphatase: serB (ACM0P2_13230).

[Proline biosynthesis, glutamate => proline (module M00015, partly present)]
1) L-Glutamate <=> L-Glutamyl 5-phosphate. ATP + L-Glutamate <=> ADP + L-Glutamyl 5-phosphate (R00239, EC 2.7.2.11). Catalysed by glutamate 5-kinase: proB (ACM0P2_09475), proB (ACM0P2_19650).
2) L-Glutamyl 5-phosphate <=> L-Glutamate 5-semialdehyde. Reaction R03313.
3) L-Glutamate 5-semialdehyde <=> (S)-1-Pyrroline-5-carboxylate. L-Glutamate 5-semialdehyde <=> (S)-1-Pyrroline-5-carboxylate + H2O (R03314). Non-enzymatic.
4) (S)-1-Pyrroline-5-carboxylate <=> L-Proline. L-Proline + NADP+ <=> (S)-1-Pyrroline-5-carboxylate + NADPH + H+ (R01251, EC 1.5.1.2). Catalysed by pyrroline-5-carboxylate reductase: proC (ACM0P2_15025).

[Acylglycerol degradation (module M00098, partly present)]
1) Triacylglycerol <=> 1,2-Diacyl-sn-glycerol. Triacylglycerol + H2O <=> 1,2-Diacyl-sn-glycerol + Fatty acid (R02250, EC 3.1.1.3). Catalysed by triacylglycerol lipase: ACM0P2_18265.
2) 1,2-Diacyl-sn-glycerol <=> 1-Acylglycerol. 1,2-Diacyl-sn-glycerol + H2O <=> 1-Acylglycerol + Fatty acid (R02687, EC 3.1.1.3). Catalysed by triacylglycerol lipase: ACM0P2_18265.
3) 1-Acylglycerol <=> Glycerol. Reaction R01351.

[Guanine ribonucleotide degradation, GMP => Urate (module M00959, partly present)]
1) GMP <=> Guanosine. GMP + H2O <=> Guanosine + Orthophosphate (R01227, EC 3.1.3.-). Catalysed by GMP/IMP 5'-nucleotidase: yrfG (ACM0P2_19340).
2) Guanosine <=> Guanine. Reaction R02147.
3) Guanine <=> Xanthine. Guanine + H2O <=> Xanthine + Ammonia (R01676, EC 3.5.4.3). Catalysed by guanine deaminase: guaD (ACM0P2_07890).
4) Xanthine <=> Urate. Reaction R02103 or R02107.

[CDP-Abe biosynthesis, Glc-1P => CDP-Abe (module M01030, partly present)]
1) D-Glucose 1-phosphate <=> CDP-glucose. CTP + D-Glucose 1-phosphate <=> Diphosphate + CDP-glucose (R00956, EC 2.7.7.33). Catalysed by glucose-1-phosphate cytidylyltransferase: rfbF (ACM0P2_05130).
2) CDP-glucose <=> CDP-4-dehydro-6-deoxy-D-glucose. CDP-glucose <=> CDP-4-dehydro-6-deoxy-D-glucose + H2O (R02426, EC 4.2.1.45). Catalysed by CDP-glucose 4,6-dehydratase: rfbG (ACM0P2_05135).
3) CDP-4-dehydro-6-deoxy-D-glucose <=> CDP-4-dehydro-3,6-dideoxy-D-glucose. Reaction R03391 or R03392.
4) CDP-4-dehydro-3,6-dideoxy-D-glucose <=> CDP-abequose. Reaction R08711.

[Further reactions]
  trans-Hexadec-2-enoyl-CoA <=> (S)-3-Hydroxyhexadecanoyl-CoA. (S)-3-Hydroxyhexadecanoyl-CoA <=> trans-Hexadec-2-enoyl-CoA + H2O (R04738, EC 4.2.1.17). Catalysed by 3-hydroxyacyl-CoA dehydrogenase / enoyl-CoA hydratase / 3-hydroxybutyryl-CoA epimerase: fadJ (ACM0P2_06480); 3-hydroxyacyl-CoA dehydrogenase / enoyl-CoA hydratase / 3-hydroxybutyryl-CoA epimerase / enoyl-CoA isomerase: fadB (ACM0P2_02580).
  (S)-3-Hydroxyhexadecanoyl-CoA <=> 3-Oxopalmitoyl-CoA. (S)-3-Hydroxyhexadecanoyl-CoA + NAD+ <=> 3-Oxopalmitoyl-CoA + NADH + H+ (R04737, EC 1.1.1.35). Catalysed by 3-hydroxyacyl-CoA dehydrogenase / enoyl-CoA hydratase / 3-hydroxybutyryl-CoA epimerase: fadJ; 3-hydroxyacyl-CoA dehydrogenase / enoyl-CoA hydratase / 3-hydroxybutyryl-CoA epimerase / enoyl-CoA isomerase: fadB.
  trans-Tetradec-2-enoyl-CoA <=> (S)-3-Hydroxytetradecanoyl-CoA. (S)-3-Hydroxytetradecanoyl-CoA <=> trans-Tetradec-2-enoyl-CoA + H2O (R04740, EC 4.2.1.17). Catalysed by 3-hydroxyacyl-CoA dehydrogenase / enoyl-CoA hydratase / 3-hydroxybutyryl-CoA epimerase: fadJ; 3-hydroxyacyl-CoA dehydrogenase / enoyl-CoA hydratase / 3-hydroxybutyryl-CoA epimerase / enoyl-CoA isomerase: fadB.
  (S)-3-Hydroxytetradecanoyl-CoA <=> 3-Oxotetradecanoyl-CoA. (S)-3-Hydroxytetradecanoyl-CoA + NAD+ <=> 3-Oxotetradecanoyl-CoA + NADH (R04739, EC 1.1.1.35). Catalysed by 3-hydroxyacyl-CoA dehydrogenase / enoyl-CoA hydratase / 3-hydroxybutyryl-CoA epimerase: fadJ; 3-hydroxyacyl-CoA dehydrogenase / enoyl-CoA hydratase / 3-hydroxybutyryl-CoA epimerase / enoyl-CoA isomerase: fadB.
  2-trans-Dodecenoyl-CoA <=> (S)-3-Hydroxydodecanoyl-CoA. (S)-3-Hydroxydodecanoyl-CoA <=> 2-trans-Dodecenoyl-CoA + H2O (R04170, EC 4.2.1.17). Catalysed by 3-hydroxyacyl-CoA dehydrogenase / enoyl-CoA hydratase / 3-hydroxybutyryl-CoA epimerase: fadJ; 3-hydroxyacyl-CoA dehydrogenase / enoyl-CoA hydratase / 3-hydroxybutyryl-CoA epimerase / enoyl-CoA isomerase: fadB.
  (S)-3-Hydroxydodecanoyl-CoA <=> 3-Oxododecanoyl-CoA. (S)-3-Hydroxydodecanoyl-CoA + NAD+ <=> 3-Oxododecanoyl-CoA + NADH + H+ (R04741, EC 1.1.1.35). Catalysed by 3-hydroxyacyl-CoA dehydrogenase / enoyl-CoA hydratase / 3-hydroxybutyryl-CoA epimerase: fadJ; 3-hydroxyacyl-CoA dehydrogenase / enoyl-CoA hydratase / 3-hydroxybutyryl-CoA epimerase / enoyl-CoA isomerase: fadB.
  trans-Dec-2-enoyl-CoA <=> (S)-Hydroxydecanoyl-CoA. (S)-Hydroxydecanoyl-CoA <=> trans-Dec-2-enoyl-CoA + H2O (R04744, EC 4.2.1.17). Catalysed by 3-hydroxyacyl-CoA dehydrogenase / enoyl-CoA hydratase / 3-hydroxybutyryl-CoA epimerase: fadJ; 3-hydroxyacyl-CoA dehydrogenase / enoyl-CoA hydratase / 3-hydroxybutyryl-CoA epimerase / enoyl-CoA isomerase: fadB.
  trans-Oct-2-enoyl-CoA <=> (S)-3-Hydroxyoctanoyl-CoA. (S)-3-Hydroxyoctanoyl-CoA <=> trans-Oct-2-enoyl-CoA + H2O (R04746, EC 4.2.1.17). Catalysed by 3-hydroxyacyl-CoA dehydrogenase / enoyl-CoA hydratase / 3-hydroxybutyryl-CoA epimerase: fadJ; 3-hydroxyacyl-CoA dehydrogenase / enoyl-CoA hydratase / 3-hydroxybutyryl-CoA epimerase / enoyl-CoA isomerase: fadB.
  (S)-3-Hydroxyoctanoyl-CoA <=> 3-Oxooctanoyl-CoA. (S)-3-Hydroxyoctanoyl-CoA + NAD+ <=> 3-Oxooctanoyl-CoA + NADH + H+ (R04745, EC 1.1.1.35). Catalysed by 3-hydroxyacyl-CoA dehydrogenase / enoyl-CoA hydratase / 3-hydroxybutyryl-CoA epimerase: fadJ; 3-hydroxyacyl-CoA dehydrogenase / enoyl-CoA hydratase / 3-hydroxybutyryl-CoA epimerase / enoyl-CoA isomerase: fadB.
  trans-Hex-2-enoyl-CoA <=> (S)-Hydroxyhexanoyl-CoA. (S)-Hydroxyhexanoyl-CoA <=> trans-Hex-2-enoyl-CoA + H2O (R04749, EC 4.2.1.17). Catalysed by 3-hydroxyacyl-CoA dehydrogenase / enoyl-CoA hydratase / 3-hydroxybutyryl-CoA epimerase: fadJ; 3-hydroxyacyl-CoA dehydrogenase / enoyl-CoA hydratase / 3-hydroxybutyryl-CoA epimerase / enoyl-CoA isomerase: fadB.
  (S)-Hydroxyhexanoyl-CoA <=> 3-Oxohexanoyl-CoA. (S)-Hydroxyhexanoyl-CoA + NAD+ <=> 3-Oxohexanoyl-CoA + NADH + H+ (R04748, EC 1.1.1.35). Catalysed by 3-hydroxyacyl-CoA dehydrogenase / enoyl-CoA hydratase / 3-hydroxybutyryl-CoA epimerase: fadJ; 3-hydroxyacyl-CoA dehydrogenase / enoyl-CoA hydratase / 3-hydroxybutyryl-CoA epimerase / enoyl-CoA isomerase: fadB.
  Crotonoyl-CoA <=> (S)-3-Hydroxybutanoyl-CoA. (S)-3-Hydroxybutanoyl-CoA <=> Crotonoyl-CoA + H2O (R03026, EC 4.2.1.17). Catalysed by 3-hydroxyacyl-CoA dehydrogenase / enoyl-CoA hydratase / 3-hydroxybutyryl-CoA epimerase: fadJ; 3-hydroxyacyl-CoA dehydrogenase / enoyl-CoA hydratase / 3-hydroxybutyryl-CoA epimerase / enoyl-CoA isomerase: fadB.
  (S)-3-Hydroxybutanoyl-CoA <=> Acetoacetyl-CoA. (S)-3-Hydroxybutanoyl-CoA + NAD+ <=> Acetoacetyl-CoA + NADH + H+ (R01975, EC 1.1.1.35). Catalysed by 3-hydroxyacyl-CoA dehydrogenase / enoyl-CoA hydratase / 3-hydroxybutyryl-CoA epimerase: fadJ; 3-hydroxyacyl-CoA dehydrogenase / enoyl-CoA hydratase / 3-hydroxybutyryl-CoA epimerase / enoyl-CoA isomerase: fadB.
  Acetyl-CoA <=> Malonyl-CoA. ATP + Acetyl-CoA + HCO3- <=> ADP + Orthophosphate + Malonyl-CoA (R00742, EC 6.4.1.2). Catalysed by acetyl-CoA carboxylase, biotin carboxylase subunit: accC (ACM0P2_19125); acetyl-CoA carboxylase carboxyl transferase subunit beta: accD (ACM0P2_12460); acetyl-CoA carboxylase biotin carboxyl carrier protein: accB (ACM0P2_19120).
  3-Hydroxypropionyl-CoA <=> Propenoyl-CoA. 3-Hydroxypropionyl-CoA <=> Propenoyl-CoA + H2O (R03045, EC 4.2.1.17). Catalysed by 3-hydroxyacyl-CoA dehydrogenase / enoyl-CoA hydratase / 3-hydroxybutyryl-CoA epimerase: fadJ; 3-hydroxyacyl-CoA dehydrogenase / enoyl-CoA hydratase / 3-hydroxybutyryl-CoA epimerase / enoyl-CoA isomerase: fadB.
  Pyruvate <=> Phosphoenolpyruvate. ATP + Pyruvate + H2O <=> AMP + Phosphoenolpyruvate + Orthophosphate (R00199, EC 2.7.9.2). Catalysed by pyruvate, water dikinase: ppsA (ACM0P2_09150).
  Phosphoenolpyruvate <=> Oxaloacetate. Orthophosphate + Oxaloacetate <=> H2O + Phosphoenolpyruvate + CO2 (R00345, EC 4.1.1.31). Catalysed by phosphoenolpyruvate carboxylase: ppc (ACM0P2_16835).
  2-Oxoglutarate <=> L-Glutamate. L-Glutamate + NADP+ + H2O <=> 2-Oxoglutarate + Ammonia + NADPH + H+ (R00248, EC 1.4.1.13, 1.4.1.4). Catalysed by glutamate dehydrogenase (NADP+): gdhA (ACM0P2_09435); glutamate synthase (NADPH) large chain: gltB (ACM0P2_15430).
  D-Fructose 1,6-bisphosphate <=> D-Fructose 6-phosphate. D-Fructose 1,6-bisphosphate + H2O <=> D-Fructose 6-phosphate + Orthophosphate (R00762, EC 3.1.3.11). Catalysed by fructose-1,6-bisphosphatase I: ACM0P2_01035.
  L-Methionine <=> S-Adenosyl-L-methionine. Orthophosphate + Diphosphate + S-Adenosyl-L-methionine <=> ATP + L-Methionine + H2O (R00177, EC 2.5.1.6). Catalysed by S-adenosylmethionine synthetase: metK (ACM0P2_04095).
  alpha-D-Glucose 6-phosphate <=> beta-D-Glucose 6-phosphate (R02739, EC 5.3.1.9). Catalysed by glucose-6-phosphate isomerase: pgi.
  Malonyl-[acp] methyl ester <=> 3-Ketoglutaryl-[acp] methyl ester. Malonyl-[acp] methyl ester + Malonyl-[acyl-carrier protein] <=> 3-Ketoglutaryl-[acp] methyl ester + CO2 + Acyl-carrier protein (R10115, EC 2.3.1.179, 2.3.1.41). Catalysed by 3-oxoacyl-[acyl-carrier-protein] synthase I: fabB; 3-oxoacyl-[acyl-carrier-protein] synthase II: fabF.
  Glutaryl-[acp] methyl ester <=> 3-Ketopimeloyl-[acp] methyl ester. Glutaryl-[acp] methyl ester + Malonyl-[acyl-carrier protein] <=> 3-Ketopimeloyl-[acp] methyl ester + CO2 + Acyl-carrier protein (R10119, EC 2.3.1.179, 2.3.1.41). Catalysed by 3-oxoacyl-[acyl-carrier-protein] synthase I: fabB; 3-oxoacyl-[acyl-carrier-protein] synthase II: fabF.
  Pimeloyl-[acyl-carrier protein] methyl ester <=> Pimeloyl-[acyl-carrier protein]. Pimeloyl-[acyl-carrier protein] methyl ester + H2O <=> Pimeloyl-[acyl-carrier protein] + Methanol (R09725, EC 3.1.1.85). Catalysed by pimeloyl-[acyl-carrier protein] methyl ester esterase: bioH (ACM0P2_19455).
  GTP <=> 2,5-Diamino-6-(5-phospho-D-ribosylamino)pyrimidin-4(3H)-one. GTP + 4 H2O <=> Formate + 2,5-Diamino-6-(5-phospho-D-ribosylamino)pyrimidin-4(3H)-one + 2 Orthophosphate (R00425, EC 3.5.4.25). Catalysed by GTP cyclohydrolase II: ribA (ACM0P2_00920); 3,4-dihydroxy 2-butanone 4-phosphate synthase / GTP cyclohydrolase II: ribBA (ACM0P2_13180).
